Porphyrin and chlorophyll metabolism in Staphylococcus aureus subsp. aureus 6850
Subsystem of 1392476.3 (emmamglass/PATHGENN), a genome-scale metabolic model of Staphylococcus aureus subsp. aureus 6850. It holds 22 reactions and 31 genes.
The model file names no subsystems; reactions are grouped by the subsystem or pathway that their identifiers have in BiGG, VMH, KEGG or MetaCyc, so a group may be only a fragment of its pathway.
Gene identifiers with a prefix, such as meta:Y590_25770, appear to be sequence matches in KEGG and can belong to other species.

1. Hydrogenobyrinic-Acid-A,C-Diamide:Cobalt Cobalt-Ligase (Adp-Forming), EC 6.6.1.2
   Hydrogenobyrinate diamide + H2O + ATP + Co2+ ⇌ Cob(II)yrinate diamide + ADP + Phosphate + 5 H+  (cytosol)
   Genes: meta:Y590_25770 or mbu:Mbur_0865 or mmx:MmarC6_0756

2. adenosylcobyric acid synthase (glutamine-hydrolysing), EC 6.3.5.10
   Adenosyl cobyrinate diamide + 4 H2O + 4 ATP + 4 L-Glutamine ⇌ Adenosylcobyric acid + 4 ADP + 4 Phosphate + 4 L-Glutamate + 4 H+  (cytosol)
   Genes: lmx:LMOSLCC2372_1204

3. (S)-4-Amino-5-oxopentanoate 4,5-aminomutase, EC 5.4.3.8
   L-Glutamate1-semialdehyde ⇌ 5-Aminolevulinate  (cytosol)
   Genes: saue:RSAU_001751 or sar:SAR1747

4. 5-Aminolevulinate hydro-lyase(adding 5-aminolevulinate and, EC 4.2.1.24
   2 5-Aminolevulinate → Porphobilinogen + 2 H2O + H+  (cytosol)
   Genes: sau:SA1492

5. (4-[2-carboxyethyl]-3-[carboxymethyl]pyrrol-2-yl)methyltransferase (hydrolysing), EC 2.5.1.61, 4.3.1.8
   H2O + 4 Porphobilinogen → 4 NH3 + Hydroxymethylbilane  (cytosol)
   Genes: sar:SAR1750

6. Hydroxymethylbilane hydro-lyase(cyclizing), EC 4.2.1.75
   Hydroxymethylbilane ⇌ UroporphyrinogenIII + H2O  (cytosol)
   Genes: ial:IALB_0540 or saue:RSAU_001528

7. Uroporphyrinogen Methyltransferase, EC 2.1.1.107
   2 S-Adenosyl-L-methionine + UroporphyrinogenIII ⇌ 2 S-Adenosyl-homocysteine + H+ + Precorrin 2  (cytosol)
   Genes: saue:RSAU_002236 or vpn:A21D_01517

8. S-Adenosyl-L-Methionine:Cobalt-Precorrin-5B (C1)-Methyltransferase, EC 2.1.1.195
   Cobalt-precorrin 5B + S-Adenosyl-L-methionine ⇌ Cobalt-precorrin 6 + S-Adenosyl-homocysteine + H+  (cytosol)
   Genes: fpr:FP2_02770 or fpa:FPR_29210 or pth:PTH_0951

9. S-Adenosyl-L-methionine:uroporphyrin-III C-methyltransferase, EC 1.3.1.76
   Precorrin 2 + NAD ⇌ NADH + 2 H+ + Sirohydrochlorin  (cytosol)
   Genes: suu:M013TW_2597

10. Anaerobic Cobalt Chelatase, EC 4.99.1.3
   Co2+ + Sirohydrochlorin ⇌ Cobalt-precorrin 2 + 2 H+  (cytosol)
   Genes: scar:DWB96_02695 or kal:KALB_1452

11. Sirohydrochlorin Ferrochelatase, EC 4.99.1.4
   Fe2+ + Sirohydrochlorin ⇌ Siroheme + 2 H+  (cytosol)
   Genes: suu:M013TW_2597

12. Uroporphyrinogen Iii Decarboxylase, EC 4.1.1.37
   4 H+ + UroporphyrinogenIII → 4 CO2 + CoproporphyrinogenIII  (cytosol)
   Genes: saue:RSAU_001693

13. Coproporphyrinogen-Iii:S-Adenosyl-L-Methionine Oxidoreductase(Decarboxylating), EC 1.3.98.3, 1.3.99.22
   CoproporphyrinogenIII + 2 S-Adenosyl-L-methionine ⇌ 2 5'-Deoxyadenosine + 2 CO2 + 2 L-Methionine + ProtoporphyrinogenIX  (cytosol)
   Genes: bwh:A9C19_05950 or cbv:U729_50

14. Protoporphyrinogen Oxidase (Ppox), EC 1.3.3.4
   2 ProtoporphyrinogenIX + 3 O2 ⇌ 2 Protoporphyrin + 6 H2O  (cytosol)
   Genes: saue:RSAU_001691

15. FCLT, EC 4.99.1.1
   Protoporphyrin + Fe2+ ⇌ Heme + 2 H+  (cytosol)
   Genes: sau:SA1651 or soo:FBF35_02515

16. Heme O Biosynthesis, EC 2.5.1.-
   H2O + Heme + Farnesyldiphosphate ⇌ hemeO + PPi + H+  (cytosol)
   Genes: sam:MW0999

17. precorrin-8X methylmutase, EC 5.4.1.2, 5.4.99.60
   Cobalt-precorrin 8 ⇌ Cobyrinate + H+  (cytosol)
   Genes: mic:Mic7113_1764

18. Precorrin 8X 11,12-methylmutase, EC 5.4.1.2, 5.4.99.61
   Precorrin 8 + 3 H+ ⇌ Hydrogenobyrinate  (cytosol)
   Genes: mic:Mic7113_1764

19. Ferroxidase, Iron Ii:Oxygen Oxidoreductase, EC 1.16.3.1
   O2 + 4 H+ + 4 Fe2+ ⇌ 4 fe3 + 2 H2O  (cytosol)
   Genes: boh:AKI39_23105 or bsol:FSW04_14200

20. RXN-10642, EC 4.1.1.37
   UroporphyrinogenI + 4 H+ → CoproporphyrinogenI + 4 CO2  (cytosol)
   Genes: saue:RSAU_001693

21. CobT, EC 2.4.2.21
   Dimethylbenzimidazole + Nicotinate ribonucleotide ⇌ H+ + Niacin + alpha-Ribazole 5'-phosphate  (cytosol)
   Genes: bpsa:BBU_1201

22. alpha-ribazole 5-phosphate phosphatase, EC 3.1.3.73
   alpha-Ribazole 5'-phosphate + H2O → alpha-Ribazole + Phosphate  (cytosol)
   Genes: thep:DYI95_010310 or mye:AB431_19055